Pantothenate and CoA biosynthesis in an organism or community that the file does not name
Subsystem of allWorkspace (diCenzo-GC/Tn-Core), a genome-scale metabolic model of an organism or community that the file does not name. It holds 10 reactions and 7 genes.
The model file names no subsystems; reactions are grouped by the subsystem or pathway that their identifiers have in BiGG, VMH, KEGG or MetaCyc, so a group may be only a fragment of its pathway.

reaction | equation | compartment | EC | gene rule | PMID
ATP:pantothenate 4'-phosphotransferase | ATP + PAN ⇌ ADP + 4-phosphopantothenate | cytosol | 2.7.1.33 | smc02567 | -
phosphopantothenate-cysteine ligase | L-Cysteine + CTP + 4-phosphopantothenate → PPi + CMP + (R)-4'-Phosphopantothenoyl-L-cysteine | cytosol | 6.3.2.5 | smc01161 | -
N-[(R)-4'-Phosphopantothenoyl]-L-cysteine carboxy-lyase | H+ + (R)-4'-Phosphopantothenoyl-L-cysteine → CO2 + Phosphopantetheine | cytosol | 4.1.1.36 | smc01161 and smc01161 | -
ATP:pantetheine-4'-phosphate adenylyltransferase | ATP + Phosphopantetheine ⇌ PPi + Dephospho-CoA | cytosol | 2.7.7.3 | smc01209 | -
ATP:dephospho-CoA 3'-phosphotransferase | ATP + Dephospho-CoA → ADP + CoA | cytosol | 2.7.1.24 | smc02790 | -
4 Phosphopantothenate L cysteine ligase | ATP + L-Cysteine + 4-phosphopantothenate → PPi + (R)-4'-Phosphopantothenoyl-L-cysteine + AMP | cytosol | 6.3.2.5, 6.3.2.51 | smc01161 | -
2,3-Dihydroxy-3-methylbutanoate:NADP+ oxidoreductase (isomerizing) | H+ + NADPH + ALCTT ⇌ NADP + 2,3-Dihydroxy-isovalerate | cytosol | 1.1.1.86 | smc04346 | -
2,3-Dihydroxy-3-methylbutanoate hydro-lyase | 2,3-Dihydroxy-isovalerate → H2O + 3-Methyl-2-oxobutanoate | cytosol | 4.2.1.9 | smc04045 | -
5,10-Methylenetetrahydrofolate:3-methyl-2-oxobutanoate | H2O + 3-Methyl-2-oxobutanoate + 5-10-Methylenetetrahydrofolate ⇌ Tetrahydrofolate + 2-Dehydropantoate | cytosol | 2.1.2.11 | smc01881 | -
Pantoate NADP 2 oxidoreductase | NADP + Pantoate ⇌ H+ + NADPH + 2-Dehydropantoate | cytosol | 1.1.1.169 | smc04346 | -

Genes: smc02790, smc01161, smc04045, smc02567, smc04346, smc01881, smc01209